# Biosynthesis of cofactors - Brucella canis SVA13 (part 1 of 2)
KEGG pathway bcas01240
Organism: Brucella canis SVA13 (Prokaryotes > Bacteria > Alphaproteobacteria > Brucella)
Derived from the reference map by orthology, which does not show that the pathway is active here.
Class: Pathway map

Tetrahydrofolate biosynthesis, GTP => THF (module M00126, complete in this genome)
(1) GTP => Formamidopyrimidine nucleoside triphosphate. GTP + H2O <=> Formamidopyrimidine nucleoside triphosphate (R00428, EC 3.5.4.16). Catalysed by GTP cyclohydrolase IA: DA85_05130.
(2) Formamidopyrimidine nucleoside triphosphate => 2,5-Diaminopyrimidine nucleoside triphosphate. Formamidopyrimidine nucleoside triphosphate + H2O <=> 2,5-Diaminopyrimidine nucleoside triphosphate + Formate (R05046, EC 3.5.4.16). Catalysed by GTP cyclohydrolase IA: DA85_05130.
(3) 2,5-Diaminopyrimidine nucleoside triphosphate <=> 2,5-Diamino-6-(5'-triphosphoryl-3',4'-trihydroxy-2'-oxopentyl)-amino-4-oxopyrimidine (R05048, EC 3.5.4.16). Catalysed by GTP cyclohydrolase IA: DA85_05130.
(4) 2,5-Diamino-6-(5'-triphosphoryl-3',4'-trihydroxy-2'-oxopentyl)-amino-4-oxopyrimidine => 7,8-Dihydroneopterin 3'-triphosphate. 7,8-Dihydroneopterin 3'-triphosphate + H2O <=> 2,5-Diamino-6-(5'-triphosphoryl-3',4'-trihydroxy-2'-oxopentyl)-amino-4-oxopyrimidine (R04639, EC 3.5.4.16). Catalysed by GTP cyclohydrolase IA: DA85_05130.
(5) 7,8-Dihydroneopterin 3'-triphosphate => Dihydroneopterin phosphate. Reaction R04638. No gene is listed for this step.
(6) Dihydroneopterin phosphate => 7,8-Dihydroneopterin. Reaction R04621. No gene is listed for this step.
Alternative to steps 5-6: 7,8-Dihydroneopterin 3'-triphosphate => 7,8-Dihydroneopterin. 7,8-Dihydroneopterin 3'-triphosphate + 3 H2O <=> 7,8-Dihydroneopterin + 3 Orthophosphate (R04620, EC 3.1.3.1). Catalysed by alkaline phosphatase: DA85_05740.
(7) 7,8-Dihydroneopterin => 6-(Hydroxymethyl)-7,8-dihydropterin. 7,8-Dihydroneopterin <=> Glycolaldehyde + 6-(Hydroxymethyl)-7,8-dihydropterin (R03504, EC 4.1.2.25). Catalysed by 7,8-dihydroneopterin aldolase/epimerase/oxygenase: DA85_04910.
(8) 6-(Hydroxymethyl)-7,8-dihydropterin => 6-Hydroxymethyl-7,8-dihydropterin diphosphate. ATP + 6-(Hydroxymethyl)-7,8-dihydropterin <=> AMP + 6-Hydroxymethyl-7,8-dihydropterin diphosphate (R03503, EC 2.7.6.3). Catalysed by 2-amino-4-hydroxy-6-hydroxymethyldihydropteridine diphosphokinase: DA85_04915.
(9) From the product of step 7: 6-(Hydroxymethyl)-7,8-dihydropterin => Dihydropteroate. 6-(Hydroxymethyl)-7,8-dihydropterin + 4-Aminobenzoate <=> Dihydropteroate + H2O (R03066, EC 2.5.1.15). Catalysed by dihydropteroate synthase: DA85_04905.
(10) From the product of step 8: 6-Hydroxymethyl-7,8-dihydropterin diphosphate => Dihydropteroate. 6-Hydroxymethyl-7,8-dihydropterin diphosphate + 4-Aminobenzoate <=> Diphosphate + Dihydropteroate (R03067, EC 2.5.1.15). Catalysed by dihydropteroate synthase: DA85_04905.
(11) Dihydropteroate => Dihydrofolate. ATP + Dihydropteroate + L-Glutamate <=> ADP + Orthophosphate + Dihydrofolate (R02237, EC 6.3.2.12, 6.3.2.17). Catalysed by dihydrofolate synthase / folylpolyglutamate synthase: DA85_10115.
(12) Dihydrofolate <=> Tetrahydrofolate. Tetrahydrofolate + NAD+ <=> Dihydrofolate + NADH + H+ (R00936, EC 1.5.1.3). Catalysed by dihydrofolate reductase: DA85_06700. Alternatively: Tetrahydrofolate + NADP+ <=> Dihydrofolate + NADPH + H+ (R00939, EC 1.5.1.3). Catalysed by dihydrofolate reductase: DA85_06700.

Pyrimidine ribonucleotide biosynthesis, UMP => UDP/UTP,CDP/CTP (module M00052, complete in this genome)
(1) UMP <=> UDP. ATP + UMP <=> ADP + UDP (R00158, EC 2.7.4.22). Catalysed by uridylate kinase: pyrH (DA85_05545).
(2) UDP <=> UTP. ATP + UDP <=> ADP + UTP (R00156, EC 2.7.4.6). Catalysed by nucleoside-diphosphate kinase: ndk (DA85_03290).
(3) UTP => CTP. ATP + UTP + Ammonia <=> ADP + Orthophosphate + CTP (R00571, EC 6.3.4.2). Catalysed by CTP synthase: DA85_05430. Alternatively: ATP + UTP + L-Glutamine + H2O <=> ADP + Orthophosphate + CTP + L-Glutamate (R00573, EC 6.3.4.2). Catalysed by CTP synthase: DA85_05430.
(4) CTP <=> CDP. ATP + CDP <=> ADP + CTP (R00570, EC 2.7.4.6). Catalysed by nucleoside-diphosphate kinase: ndk.

Coenzyme A biosynthesis, pantothenate => CoA (module M00120, complete in this genome)
(1) Pantothenate => D-4'-Phosphopantothenate. ATP + Pantothenate <=> ADP + D-4'-Phosphopantothenate (R03018, EC 2.7.1.33). Catalysed by type I pantothenate kinase: DA85_10040.
(2) D-4'-Phosphopantothenate => (R)-4'-Phosphopantothenoyl-L-cysteine. CTP + D-4'-Phosphopantothenate + L-Cysteine <=> CMP + Diphosphate + (R)-4'-Phosphopantothenoyl-L-cysteine (R04231, EC 6.3.2.5). Catalysed by phosphopantothenoylcysteine decarboxylase / phosphopantothenate---cysteine ligase: DA85_15595.
(3) (R)-4'-Phosphopantothenoyl-L-cysteine => Pantetheine 4'-phosphate. (R)-4'-Phosphopantothenoyl-L-cysteine <=> Pantetheine 4'-phosphate + CO2 (R03269, EC 4.1.1.36). Catalysed by phosphopantothenoylcysteine decarboxylase / phosphopantothenate---cysteine ligase: DA85_15595.
(4) Pantetheine 4'-phosphate => Dephospho-CoA. ATP + Pantetheine 4'-phosphate <=> Diphosphate + Dephospho-CoA (R03035, EC 2.7.7.3). Catalysed by pantetheine-phosphate adenylyltransferase: DA85_05255.
(5) Dephospho-CoA => CoA. ATP + Dephospho-CoA <=> ADP + CoA (R00130, EC 2.7.1.24). Catalysed by dephospho-CoA kinase: DA85_09950.

Biotin biosynthesis, pimeloyl-ACP/CoA => biotin (module M00123, complete in this genome)
(1) Pimeloyl-[acyl-carrier protein] => 8-Amino-7-oxononanoate. Pimeloyl-[acyl-carrier protein] + L-Alanine <=> 8-Amino-7-oxononanoate + Acyl-carrier protein + CO2 (R10124, EC 2.3.1.47). Catalysed by 8-amino-7-oxononanoate synthase: DA85_12840.
(2) New starting compound: Pimeloyl-CoA => 8-Amino-7-oxononanoate. Pimeloyl-CoA + L-Alanine <=> 8-Amino-7-oxononanoate + CoA + CO2 (R03210, EC 2.3.1.47). Catalysed by 8-amino-7-oxononanoate synthase: DA85_12840.
(3) 8-Amino-7-oxononanoate => 7,8-Diaminononanoate. S-Adenosyl-L-methionine + 8-Amino-7-oxononanoate <=> S-Adenosyl-4-methylthio-2-oxobutanoate + 7,8-Diaminononanoate (R03231, EC 2.6.1.62). Catalysed by adenosylmethionine---8-amino-7-oxononanoate aminotransferase: DA85_12830.
(4) 7,8-Diaminononanoate => Dethiobiotin. ATP + 7,8-Diaminononanoate + CO2 <=> ADP + Orthophosphate + Dethiobiotin (R03182, EC 6.3.3.3). Catalysed by dethiobiotin synthetase: DA85_12835.
(5) Dethiobiotin => Biotin. Dethiobiotin + Sulfur donor + 2 S-Adenosyl-L-methionine + 2 e- + 2 H+ <=> Biotin + 2 L-Methionine + 2 5'-Deoxyadenosine (R01078, EC 2.8.1.6). Catalysed by biotin synthase: DA85_12845.

Molybdenum cofactor biosynthesis, GTP => molybdenum cofactor (module M00880, complete in this genome)
(1) GTP => (8S)-3',8-Cyclo-7,8-dihydroguanosine 5'-triphosphate. GTP + S-Adenosyl-L-methionine + Reduced acceptor <=> (8S)-3',8-Cyclo-7,8-dihydroguanosine 5'-triphosphate + 5'-Deoxyadenosine + L-Methionine + Acceptor (R09394, EC 4.1.99.22). Catalysed by GTP 3',8-cyclase: DA85_04560.
(2) (8S)-3',8-Cyclo-7,8-dihydroguanosine 5'-triphosphate => Precursor Z. (8S)-3',8-Cyclo-7,8-dihydroguanosine 5'-triphosphate + H2O <=> Precursor Z + Diphosphate (R11372, EC 4.6.1.17). Catalysed by cyclic pyranopterin monophosphate synthase: moaC (DA85_05465).
(3) Precursor Z => Molybdopterin. Precursor Z + 2 Thiocarboxy-[sulfur-carrier protein] <=> Molybdopterin + 2 Sulfur-carrier protein (R09395, EC 2.8.1.12). Catalysed by molybdopterin synthase catalytic subunit: DA85_03300.
(4) Molybdopterin => Adenylated molybdopterin. ATP + Molybdopterin <=> Diphosphate + Adenylated molybdopterin (R09726, EC 2.7.7.75). Catalysed by molybdopterin adenylyltransferase: DA85_12860.
(5) Adenylated molybdopterin => Molybdoenzyme molybdenum cofactor. Adenylated molybdopterin + Molybdate <=> Molybdoenzyme molybdenum cofactor + AMP + H2O (R09735, EC 2.10.1.1). Catalysed by molybdopterin molybdotransferase: DA85_05470.

Adenine ribonucleotide biosynthesis, IMP => ADP,ATP (module M00049, complete in this genome)
(1) IMP => N6-(1,2-Dicarboxyethyl)-AMP. GTP + IMP + L-Aspartate <=> GDP + Orthophosphate + N6-(1,2-Dicarboxyethyl)-AMP (R01135, EC 6.3.4.4). Catalysed by adenylosuccinate synthase: DA85_08105.
(2) N6-(1,2-Dicarboxyethyl)-AMP => AMP. N6-(1,2-Dicarboxyethyl)-AMP <=> Fumarate + AMP (R01083, EC 4.3.2.2). Catalysed by adenylosuccinate lyase: DA85_04035.
(3) AMP => ADP. ATP + AMP <=> 2 ADP (R00127, EC 2.7.4.3). Catalysed by adenylate kinase: DA85_03445, DA85_05805.
(4) ADP => ATP. ATP + NDP <=> ADP + Nucleoside triphosphate (R00331, EC 2.7.4.6). Catalysed by nucleoside-diphosphate kinase: ndk.

Lipoic acid biosynthesis, plants and bacteria, octanoyl-ACP => dihydrolipoyl-E2/H (module M00881, complete in this genome)
(1) Octanoyl-[acp] => [Lipoyl-carrier protein E2]-N6-octanoyl-L-lysine. Octanoyl-[acp] + Lipoyl-carrier protein E2 <=> [Lipoyl-carrier protein E2]-N6-octanoyl-L-lysine + Acyl-carrier protein (R12427, EC 2.3.1.181). Catalysed by lipoyl(octanoyl) transferase: DA85_13315.
(2) [Lipoyl-carrier protein E2]-N6-octanoyl-L-lysine => Enzyme N6-(dihydrolipoyl)lysine. [Lipoyl-carrier protein E2]-N6-octanoyl-L-lysine + [Fe-S] cluster scaffold protein carrying a [4Fe-4S]2+ cluster + 2 S-Adenosyl-L-methionine + 2 Reduced [2Fe-2S] ferredoxin + 8 H+ <=> Enzyme N6-(dihydrolipoyl)lysine + [Fe-S] cluster scaffold protein + 2 Hydrogen sulfide + 4 Fe2+ + 2 L-Methionine + 2 5'-Deoxyadenosine + 2 Oxidized [2Fe-2S] ferredoxin (R12423, EC 2.8.1.8). Catalysed by lipoyl synthase: DA85_05380.
(3) From the substrate of step 1: Octanoyl-[acp] => [Glycine cleavage system H]-N6-octanoyl-L-lysine. Octanoyl-[acp] + Glycine cleavage system H <=> [Glycine cleavage system H]-N6-octanoyl-L-lysine + Acyl-carrier protein (R12428, EC 2.3.1.181). Catalysed by lipoyl(octanoyl) transferase: DA85_13315.
(4) [Glycine cleavage system H]-N6-octanoyl-L-lysine => Dihydrolipoylprotein. [Glycine cleavage system H]-N6-octanoyl-L-lysine + [Fe-S] cluster scaffold protein carrying a [4Fe-4S]2+ cluster + 2 S-Adenosyl-L-methionine + 2 Reduced [2Fe-2S] ferredoxin + 8 H+ <=> Dihydrolipoylprotein + [Fe-S] cluster scaffold protein + 2 Hydrogen sulfide + 4 Fe2+ + 2 L-Methionine + 2 5'-Deoxyadenosine + 2 Oxidized [2Fe-2S] ferredoxin (R12424, EC 2.8.1.8). Catalysed by lipoyl synthase: DA85_05380.

Glutathione biosynthesis, glutamate => glutathione (module M00118, complete in this genome)
(1) L-Glutamate => gamma-L-Glutamyl-L-cysteine. ATP + L-Glutamate + L-Cysteine <=> ADP + Orthophosphate + gamma-L-Glutamyl-L-cysteine (R00894, EC 6.3.2.2). Catalysed by glutamate---cysteine ligase: DA85_14105.
(2) gamma-L-Glutamyl-L-cysteine => Glutathione. ATP + gamma-L-Glutamyl-L-cysteine + Glycine <=> ADP + Orthophosphate + Glutathione (R00497, EC 6.3.2.3). Catalysed by glutathione synthase: DA85_10255.

Cobalamin biosynthesis, anaerobic, uroporphyrinogen III => sirohydrochlorin => cobyrinate a,c-diamide (module M00924, partly present)
(1) Uroporphyrinogen III => Precorrin 2. 2 S-Adenosyl-L-methionine + Uroporphyrinogen III <=> 2 S-Adenosyl-L-homocysteine + Precorrin 2 (R03194, EC 2.1.1.107). Catalysed by uroporphyrin-III C-methyltransferase / precorrin-2 dehydrogenase / sirohydrochlorin ferrochelatase: DA85_00870; uroporphyrin-III C-methyltransferase: DA85_06225.
(2) Precorrin 2 => Sirohydrochlorin. Precorrin 2 + NAD+ <=> Sirohydrochlorin + NADH + H+ (R03947, EC 1.3.1.76). Catalysed by uroporphyrin-III C-methyltransferase / precorrin-2 dehydrogenase / sirohydrochlorin ferrochelatase: DA85_00870.
(3) Sirohydrochlorin => Cobalt-sirohydrochlorin. Reaction R05807. No gene is listed for this step.
(4) Cobalt-sirohydrochlorin => Cobalt-factor III. Cobalt-sirohydrochlorin + S-Adenosyl-L-methionine <=> Cobalt-factor III + S-Adenosyl-L-homocysteine (R05808, EC 2.1.1.151). Catalysed by precorrin-2/cobalt-factor-2 C20-methyltransferase: DA85_06180.
(5) Cobalt-factor III => Cobalt-precorrin 4. S-Adenosyl-L-methionine + Cobalt-factor III + Reduced acceptor <=> S-Adenosyl-L-homocysteine + Cobalt-precorrin 4 + Acceptor (R11580, EC 2.1.1.272). Catalysed by precorrin-3B C17-methyltransferase / cobalt-factor III methyltransferase: DA85_06245; cobalt-precorrin 5A hydrolase / cobalt-factor III methyltransferase / precorrin-3B C17-methyltransferase: DA85_06185.
(6) Cobalt-precorrin 4 => Cobalt-precorrin 5A. Cobalt-precorrin 4 + S-Adenosyl-L-methionine <=> Cobalt-precorrin 5A + S-Adenosyl-L-homocysteine (R05810, EC 2.1.1.271). Catalysed by precorrin-4/cobalt-precorrin-4 C11-methyltransferase: DA85_06240.
(7) Cobalt-precorrin 5A => Cobalt-precorrin 5B. Cobalt-precorrin 5A + H2O <=> Cobalt-precorrin 5B + Acetaldehyde (R07772, EC 3.7.1.12). Catalysed by cobalt-precorrin 5A hydrolase / cobalt-factor III methyltransferase / precorrin-3B C17-methyltransferase: DA85_06185.
(8) Cobalt-precorrin 5B => Cobalt-precorrin 6. Cobalt-precorrin 5B + S-Adenosyl-L-methionine <=> Cobalt-precorrin 6 + S-Adenosyl-L-homocysteine (R07773, EC 2.1.1.195). Catalysed by cobalt-precorrin-5B (C1)-methyltransferase: DA85_06230.
(9) Cobalt-precorrin 6 => Cobalt-dihydro-precorrin 6. Cobalt-precorrin 6 + NADH + H+ <=> Cobalt-dihydro-precorrin 6 + NAD+ (R05812, EC 1.3.1.106). Catalysed by precorrin-6A/cobalt-precorrin-6A reductase: DA85_06235.
(10) Cobalt-dihydro-precorrin 6 => Cobalt-precorrin 7. Cobalt-dihydro-precorrin 6 + S-Adenosyl-L-methionine <=> Cobalt-precorrin 7 + S-Adenosyl-L-homocysteine + CO2 (R07774, EC 2.1.1.196). Catalysed by precorrin-6B C5,15-methyltransferase / cobalt-precorrin-6B C5,C15-methyltransferase: DA85_06165.
(11) Cobalt-precorrin 7 => Cobalt-precorrin 8. Cobalt-precorrin 7 + S-Adenosyl-L-methionine <=> Cobalt-precorrin 8 + S-Adenosyl-L-homocysteine (R07775, EC 2.1.1.289). Catalysed by precorrin-6B C5,15-methyltransferase / cobalt-precorrin-6B C5,C15-methyltransferase: DA85_06165.
(12) Cobalt-precorrin 8 <=> Cobyrinate (R05814, EC 5.4.99.60). Catalysed by precorrin-8X/cobalt-precorrin-8 methylmutase: DA85_06175.
(13) Cobyrinate => Cob(II)yrinate a,c diamide. Cobyrinate + 2 L-Glutamine + 2 ATP + 2 H2O <=> Cob(II)yrinate a,c diamide + 2 L-Glutamate + 2 ADP + 2 Orthophosphate (R05815, EC 6.3.5.11). Catalysed by cobyrinic acid a,c-diamide synthase: DA85_06220.

Heme biosynthesis, plants and bacteria, glutamate => heme (module M00121, partly present)
(1) L-Glutamate => L-Glutamyl-tRNA(Glu). tRNA(Glu) + L-Glutamate + ATP <=> L-Glutamyl-tRNA(Glu) + Diphosphate + AMP (R05578, EC 6.1.1.17). Catalysed by glutamyl-tRNA synthetase: DA85_04845, DA85_05485.
(2) L-Glutamyl-tRNA(Glu) => (S)-4-Amino-5-oxopentanoate. Reaction R04109. No gene is listed for this step.
(3) (S)-4-Amino-5-oxopentanoate => 5-Aminolevulinate. 5-Aminolevulinate <=> (S)-4-Amino-5-oxopentanoate (R02272, EC 5.4.3.8). Catalysed by glutamate-1-semialdehyde 2,1-aminomutase: DA85_12565, DA85_15800.
(4) 5-Aminolevulinate => Porphobilinogen. 2 5-Aminolevulinate <=> Porphobilinogen + 2 H2O (R00036, EC 4.2.1.24). Catalysed by porphobilinogen synthase: DA85_03605.
(5) Porphobilinogen => Hydroxymethylbilane. 4 Porphobilinogen + H2O <=> Hydroxymethylbilane + 4 Ammonia (R00084, EC 2.5.1.61). Catalysed by hydroxymethylbilane synthase: DA85_09055.
(6) Hydroxymethylbilane => Uroporphyrinogen III. Hydroxymethylbilane <=> Uroporphyrinogen III + H2O (R03165, EC 4.2.1.75). Catalysed by uroporphyrinogen-III synthase: DA85_09050.
(7) Uroporphyrinogen III => Coproporphyrinogen III. Uroporphyrinogen III <=> Coproporphyrinogen III + 4 CO2 (R03197, EC 4.1.1.37). Catalysed by uroporphyrinogen decarboxylase: DA85_09930.
(8) Coproporphyrinogen III => Protoporphyrinogen IX. Coproporphyrinogen III + Oxygen <=> Protoporphyrinogen IX + 2 CO2 + 2 H2O (R03220, EC 1.3.3.3). Catalysed by coproporphyrinogen III oxidase: DA85_07445. Alternatively: Coproporphyrinogen III + 2 S-Adenosyl-L-methionine <=> Protoporphyrinogen IX + 2 CO2 + 2 L-Methionine + 2 5'-Deoxyadenosine (R06895, EC 1.3.98.3). Catalysed by oxygen-independent coproporphyrinogen III oxidase: DA85_03105, DA85_16275.
(9) Protoporphyrinogen IX => Protoporphyrin. Protoporphyrinogen IX + 3 Acceptor <=> Protoporphyrin + 3 Reduced acceptor (R12605, EC 1.3.99.-). Catalysed by protoporphyrinogen IX oxidase: DA85_09925.
(10) Protoporphyrin => Heme. Protoporphyrin + Fe2+ <=> Heme + 2 H+ (R00310, EC 4.98.1.1). Catalysed by protoporphyrin/coproporphyrin ferrochelatase: hemH (DA85_10880).

Cobalamin biosynthesis, aerobic, uroporphyrinogen III => precorrin 2 => cobyrinate a,c-diamide (module M00925, partly present)
(1) Uroporphyrinogen III => Precorrin 2. Reaction R03194 (DA85_00870, DA85_06225), as in step 1 of module M00924.
(2) Precorrin 2 => Precorrin 3A. S-Adenosyl-L-methionine + Precorrin 2 <=> S-Adenosyl-L-homocysteine + Precorrin 3A + H+ (R03948, EC 2.1.1.130). Catalysed by precorrin-2/cobalt-factor-2 C20-methyltransferase: DA85_06180.
(3) Precorrin 3A => Precorrin 3B. Precorrin 3A + Oxygen + NADH + H+ <=> Precorrin 3B + NAD+ + H2O (R05217, EC 1.14.13.83). Catalysed by precorrin-3B synthase: DA85_06170.
(4) Precorrin 3B => Precorrin 4. S-Adenosyl-L-methionine + Precorrin 3B <=> S-Adenosyl-L-homocysteine + Precorrin 4 (R05180, EC 2.1.1.131). Catalysed by precorrin-3B C17-methyltransferase / cobalt-factor III methyltransferase: DA85_06245; cobalt-precorrin 5A hydrolase / cobalt-factor III methyltransferase / precorrin-3B C17-methyltransferase: DA85_06185.
(5) Precorrin 4 => Precorrin 5. S-Adenosyl-L-methionine + Precorrin 4 <=> S-Adenosyl-L-homocysteine + Precorrin 5 (R05181, EC 2.1.1.133). Catalysed by precorrin-4/cobalt-precorrin-4 C11-methyltransferase: DA85_06240.
(6) Precorrin 5 => Precorrin 6X. Reaction R05219. No gene is listed for this step.
(7) Precorrin 6X => Precorrin 6Y. Precorrin 6Y + NADP+ <=> Precorrin 6X + NADPH + H+ (R05150, EC 1.3.1.54). Catalysed by precorrin-6A/cobalt-precorrin-6A reductase: DA85_06235.
(8) Precorrin 6Y => Precorrin 8X. 2 S-Adenosyl-L-methionine + Precorrin 6Y <=> 2 S-Adenosyl-L-homocysteine + Precorrin 8X + CO2 (R05149, EC 2.1.1.132). Catalysed by precorrin-6B C5,15-methyltransferase / cobalt-precorrin-6B C5,C15-methyltransferase: DA85_06165.
(9) Precorrin 8X <=> Hydrogenobyrinate (R05177, EC 5.4.99.61). Catalysed by precorrin-8X/cobalt-precorrin-8 methylmutase: DA85_06175.
(10) Hydrogenobyrinate => Hydrogenobyrinate a,c diamide. Hydrogenobyrinate + 2 L-Glutamine + 2 ATP + 2 H2O <=> Hydrogenobyrinate a,c diamide + 2 Orthophosphate + 2 L-Glutamate + 2 ADP (R05224, EC 6.3.5.9). Catalysed by cobyrinic acid a,c-diamide synthase: DA85_06220.
(11) Hydrogenobyrinate a,c diamide => Cob(II)yrinate a,c diamide. Hydrogenobyrinate a,c diamide + Cobalt ion + ATP + H2O <=> Cob(II)yrinate a,c diamide + Orthophosphate + ADP + H+ (R05227, EC 6.6.1.2). Catalysed by cobaltochelatase CobN: DA85_06270; cobaltochelatase CobS: DA85_09715; cobaltochelatase CobT: DA85_09710.

Cobalamin biosynthesis, cobyrinate a,c-diamide => cobalamin (module M00122, partly present)
(1) Cob(II)yrinate a,c diamide => Adenosyl cobyrinate a,c diamide. 2 ATP + 2 Cob(II)yrinate a,c diamide + [Reduced NADPH---hemoprotein reductase] <=> 2 Triphosphate + 2 Adenosyl cobyrinate a,c diamide + [Oxidized NADPH---hemoprotein reductase] (R12184, EC 2.5.1.17). Catalysed by cob(I)alamin adenosyltransferase: DA85_09485; cob(I)alamin adenosyltransferase: DA85_06265.
(2) Adenosyl cobyrinate a,c diamide => Adenosyl cobyrinate hexaamide. Adenosyl cobyrinate a,c diamide + 4 L-Glutamine + 4 ATP + 4 H2O <=> Adenosyl cobyrinate hexaamide + 4 L-Glutamate + 4 Orthophosphate + 4 ADP (R05225, EC 6.3.5.10). Catalysed by adenosylcobyric acid synthase: DA85_06295.
(3) Adenosyl cobyrinate hexaamide => Adenosyl cobinamide. ATP + Adenosyl cobyrinate hexaamide + (R)-1-Aminopropan-2-ol <=> ADP + Orthophosphate + Adenosyl cobinamide (R07302, EC 6.3.1.10). Catalysed by cobalamin biosynthesis protein CobC: DA85_06215; adenosylcobinamide-phosphate synthase: DA85_06210.
(4) Adenosyl cobinamide => Adenosyl cobinamide phosphate. Adenosyl cobinamide + ATP <=> Adenosyl cobinamide phosphate + ADP (R05221, EC 2.7.1.156). Catalysed by adenosylcobinamide kinase / adenosylcobinamide-phosphate guanylyltransferase: DA85_06280. Alternatively: Adenosyl cobinamide + GTP <=> Adenosyl cobinamide phosphate + GDP (R06558, EC 2.7.1.156). Catalysed by adenosylcobinamide kinase / adenosylcobinamide-phosphate guanylyltransferase: DA85_06280.
Alternative to steps 3-4: Adenosyl cobyrinate hexaamide => Adenosyl cobinamide phosphate. Adenosyl cobyrinate hexaamide + D-1-Aminopropan-2-ol O-phosphate + ATP <=> Adenosyl cobinamide phosphate + ADP + Orthophosphate (R06529, EC 6.3.1.10). Catalysed by cobalamin biosynthesis protein CobC: DA85_06215; adenosylcobinamide-phosphate synthase: DA85_06210.
(5) Adenosyl cobinamide phosphate => Adenosine-GDP-cobinamide. Adenosyl cobinamide phosphate + GTP <=> Adenosine-GDP-cobinamide + Diphosphate (R05222, EC 2.7.7.62). Catalysed by adenosylcobinamide kinase / adenosylcobinamide-phosphate guanylyltransferase: DA85_06280.
(6) New starting compound: Dimethylbenzimidazole => N1-(5-Phospho-alpha-D-ribosyl)-5,6-dimethylbenzimidazole. Nicotinate D-ribonucleotide + Dimethylbenzimidazole <=> Nicotinate + N1-(5-Phospho-alpha-D-ribosyl)-5,6-dimethylbenzimidazole + H+ (R04148, EC 2.4.2.21). Catalysed by nicotinate-nucleotide--dimethylbenzimidazole phosphoribosyltransferase: DA85_04125.
(7) N1-(5-Phospho-alpha-D-ribosyl)-5,6-dimethylbenzimidazole => alpha-Ribazole. Reaction R04594. No gene is listed for this step.
(8) Adenosine-GDP-cobinamide + alpha-Ribazole => Cobamide coenzyme. Cobamide coenzyme + GMP <=> Adenosine-GDP-cobinamide + alpha-Ribazole (R05223, EC 2.7.8.26). Catalysed by adenosylcobinamide-GDP ribazoletransferase: DA85_04120.

Riboflavin biosynthesis, plants and bacteria, GTP => riboflavin/FMN/FAD (module M00125, partly present)
(1) GTP => 2,5-Diamino-6-(5-phospho-D-ribosylamino)pyrimidin-4(3H)-one. GTP + 4 H2O <=> Formate + 2,5-Diamino-6-(5-phospho-D-ribosylamino)pyrimidin-4(3H)-one + 2 Orthophosphate (R00425, EC 3.5.4.25). Catalysed by 3,4-dihydroxy 2-butanone 4-phosphate synthase / GTP cyclohydrolase II: DA85_02045.
(2) 2,5-Diamino-6-(5-phospho-D-ribosylamino)pyrimidin-4(3H)-one => 5-Amino-6-(5'-phosphoribosylamino)uracil. 2,5-Diamino-6-(5-phospho-D-ribosylamino)pyrimidin-4(3H)-one + H2O <=> 5-Amino-6-(5'-phosphoribosylamino)uracil + Ammonia (R03459, EC 3.5.4.26). Catalysed by diaminohydroxyphosphoribosylaminopyrimidine deaminase / 5-amino-6-(5-phosphoribosylamino)uracil reductase: DA85_03640.
(3) 5-Amino-6-(5'-phosphoribosylamino)uracil => 5-Amino-6-(5'-phospho-D-ribitylamino)uracil. 5-Amino-6-(5'-phospho-D-ribitylamino)uracil + NADP+ <=> 5-Amino-6-(5'-phosphoribosylamino)uracil + NADPH + H+ (R03458, EC 1.1.1.193). Catalysed by diaminohydroxyphosphoribosylaminopyrimidine deaminase / 5-amino-6-(5-phosphoribosylamino)uracil reductase: DA85_03640.
(4) 5-Amino-6-(5'-phospho-D-ribitylamino)uracil => 5-Amino-6-(1-D-ribitylamino)uracil. Reaction R07280. No gene is listed for this step.
